AGORA2 Streptococcus mutans TCI 173: Drug metabolism
Organism: Streptococcus mutans TCI 173
4 reactions and 3 genes.

- Chloramphenicol + H+ + NADPH <=> H2O + NADP+ + Nitrosochloramphenicol in the cytosol. Chloramphenicol Microbiota nitroreduction, encoded by 1074140.3.1034.peg or 1074140.3.260.peg.
- Clonazepam + 3 H+ + 3 NADPH <=> 7-Aminoclonazepam + 2 H2O + 3 NADP+ in the cytosol. Clonazepam Microbiota nitroreduction, encoded by 1074140.3.1034.peg or 1074140.3.260.peg.
- Gemcitabine + H2O + H+ => 2,2-Difluorodeoxyuridine + Ammonium in the cytosol. Cytidine Deaminase (Gemcitabine), encoded by 1074140.3.936.peg.
- 3 H+ + 3 NADPH + Nitrazepam, Benzalin, Neozepam <=> 7-Amino Nitrozepam + 2 H2O + 3 NADP+ in the cytosol. Nitrazepam Microbiota nitroreduction, encoded by 1074140.3.1034.peg or 1074140.3.260.peg.

Genes: 1074140.3.1034.peg, 1074140.3.260.peg, 1074140.3.936.peg